Cardiolipin Biosynthesis CL(14:1(9Z)/18:0/20:0/20:1(11Z)) (PW011295)

Organism: Saccharomyces cerevisiae S288C
Source: YMDB

Reactions of these enzymes among the pathway's metabolites:
1. PA(14:1(9Z)/18:0) + Hydrogen Ion + Cytidine triphosphate => Pyrophosphate + CDP-DG(14:1(9Z)/18:0); enzyme: Phosphatidate cytidylyltransferase (CDS1), Phosphatidate cytidylyltransferase, mitochondrial (TAM41)
2. CDP-DG(14:1(9Z)/18:0) + Glycerol 3-phosphate => PGP(14:1(9Z)/18:0) + Hydrogen Ion + Cytidine monophosphate; enzyme: CDP-diacylglycerol--glycerol-3-phosphate 3-phosphatidyltransferase (PGS1)
3. PGP(14:1(9Z)/18:0) + Water => Phosphate + PG(14:1(9Z)/18:0); enzyme: Phosphatidylglycerophosphatase GEP4, mitochondrial (GEP4)
4. PG(14:1(9Z)/18:0) + CDP-DG(20:0/20:1(11Z)) => Cytidine monophosphate + Hydrogen Ion + CL(14:1(9Z)/18:0/20:0/20:1(11Z)); enzyme: Cardiolipin synthase (CRD1)
5. CL(14:1(9Z)/18:0/20:0/20:1(11Z)) => 1-MLCL(0:0/16:0/16:0/16:0); enzyme: Cld1p (N1P9W4)
6. 2-MLCL(16:0/16:0/16:0/0:0) => CL(14:1(9Z)/18:0/20:0/20:1(11Z)); enzyme: Taz1p (N1NWI7)

Proteins:
Probable 1-acyl-sn-glycerol-3-phosphate acyltransferase (SLC1, YDL052C, P33333); Glycerol-3-phosphate O-acyltransferase 1 (GPT1, YBL011W, P32784); Glycerol-3-phosphate O-acyltransferase 2 (GPT2, YKR067W, P36148); Lysophospholipid acyltransferase (ALE1, YOR175C, Q08548); CDP-diacylglycerol--glycerol-3-phosphate 3-phosphatidyltransferase (PGS1, YCL004W, P25578); Phosphatidate cytidylyltransferase (CDS1, YBR029C, P38221); Cardiolipin synthase (CRD1, YDL142C, Q07560); Lipase 5 (TGL5, YOR081C, Q12043); Lipase 4 (TGL4, YKR089C, P36165); Phosphatidylglycerophosphatase GEP4, mitochondrial (GEP4, YHR100C, P38812); Taz1p (N1NWI7); Cld1p (N1P9W4); Mitochondrial distribution and morphology protein 35 (MDM35, YKL053C-A, O60200); Mitochondrial distribution and morphology protein 10 (MDM10, YAL010C, P18409); Maintenance of mitochondrial morphology protein 1 (MMM1, YLL006W, P41800); Mitochondrial distribution and morphology protein 34 (MDM34, YGL219C, P53083); Phosphatidate cytidylyltransferase, mitochondrial (TAM41, YGR046W, P53230); Protein UPS1, mitochondrial (UPS1, YLR193C, Q05776); Lysophosphatidic acid:oleoyl-CoA acyltransferase 1 (LOA1, YPR139C, Q06508); Mitochondrial distribution and morphology protein 12 (MDM12, YOL009C, Q92328)

Metabolites:
Coenzyme A; Glycerol 3-phosphate; Pyrophosphate; LPA(16:0/0:0); Cytidine triphosphate; Palmityl-CoA; Dihydroxyacetone phosphate; Cytidine monophosphate; NADPH; NADP; hexadec-2-enoyl-CoA; palmitoyl-CoA; hydron; water; phosphate; PA(16:0/16:1(9Z)); CL(14:1(9Z)/18:0/20:0/20:1(11Z)); 1-MLCL(0:0/16:0/16:0/16:0); 2-MLCL(16:0/16:0/16:0/0:0); CDP-DG(14:1(9Z)/18:0); CDP-DG(20:0/20:1(11Z)); PA(14:1(9Z)/18:0); PGP(14:1(9Z)/18:0); PG(14:1(9Z)/18:0); Glycerone phosphate